Fatty acid biosynthesis in Chlamydia pneumoniae TW-183
Subsystem of 182082.4 (emmamglass/PATHGENN), a genome-scale metabolic model of Chlamydia pneumoniae TW-183. It holds 40 reactions and 9 genes.
The model file names no subsystems; reactions are grouped by the subsystem or pathway that their identifiers have in BiGG, VMH, KEGG or MetaCyc, so a group may be only a fragment of its pathway.
Gene identifiers with a prefix, such as cpn:CPn0406, appear to be sequence matches in KEGG and can belong to other species.

reaction | equation | compartment | EC | gene rule | PMID
C-acyltransferase(decarboxylating, oxoacyl- and enoyl-reducing) | Myristoyl-ACP + NAD <-> (2E)-Tetradecenoyl-[acp] + NADH + 2 H+ | cytosol | 1.3.1.9, 2.3.1.86 | cpn:CPn0406 | -
C-acyltransferase(decarboxylating, oxoacyl- and enoyl-reducing and | NADP + Myristoyl-ACP <-> NADPH + 2 H+ + (2E)-Tetradecenoyl-[acp] | cytosol | 1.3.1.10, 2.3.1.85 | cpn:CPn0406 | -
Fatty-Acid Synthase | HMA <-> H2O + (2E)-Tetradecenoyl-[acp] | cytosol | 2.3.1.85, 2.3.1.86, 4.2.1.59 | cpn:CPn0651 | -
ACCOACr | H2CO3 + ATP + Acetyl-CoA -> Malonyl-CoA + ADP + Phosphate + H+ | cytosol | 6.4.1.2 | cpn:CPn0058 or cpn:CPn0182 or cpn:CPn0414 or cpn:CPn0183 | -
FabD | H+ + Malonyl-CoA + ACP <-> Malonyl-acyl-carrierprotein- + CoA | cytosol | 2.3.1.39, 2.3.1.85, 2.3.1.86 | cpn:CPn0297 | -
3-oxo-hexanoyl-[acyl-carrier protein] synthase | Butyryl-ACP + Malonyl-acyl-carrierprotein- <-> 3-Oxohexanoyl-[acp] + CO2 + ACP | cytosol | 2.3.1.179, 2.3.1.180, 2.3.1.41 | cpn:CPn0916 | -
3-Hydroxyhexanoyl-[Acyl-Carrier Protein] Reductase | NADP + D-3-Hydroxyhexanoyl-[acp] <-> NADPH + 3-Oxohexanoyl-[acp] | cytosol | 1.1.1.100, 2.3.1.85, 2.3.1.86 | cpn:CPn0296 | -
3-oxoacyl-[acyl-carrier-protein] synthase | Myristoyl-ACP + Malonyl-acyl-carrierprotein- <-> 3-oxohexadecanoyl-acp + CO2 + ACP | cytosol | 2.3.1.179, 2.3.1.180, 2.3.1.41 | cpn:CPn0916 | -
(3R)-3-Hydroxypalmitoyl-[acyl-carrier-protein]:NADP+ oxidoreductase | NADP + 2 H+ + R-3-hydroxypalmitoyl-acyl-carrierprotein- <-> NADPH + 3-oxohexadecanoyl-acp | cytosol | 1.1.1.100, 2.3.1.85, 2.3.1.86 | cpn:CPn0296 | -
3-oxo-decanoyl-[acyl-carrier protein] synthase | Octanoyl-ACP + Malonyl-acyl-carrierprotein- <-> 3-oxodecanoyl-acp + CO2 + ACP | cytosol | 2.3.1.179, 2.3.1.180, 2.3.1.41 | cpn:CPn0916 | -
(3R)-3-Hydroxydecanoyl-[acyl-carrier-protein]:NADP+ oxidoreductase | NADP + (R)-3-Hydroxydecanoyl-[acyl-carrier protein] <-> NADPH + H+ + 3-oxodecanoyl-acp | cytosol | 1.1.1.100, 2.3.1.85, 2.3.1.86 | cpn:CPn0296 | -
Beta-Ketoacyl-Acp Synthetase | Dodecanoyl-ACP + Malonyl-acyl-carrierprotein- <-> 3-oxotetradecanoyl-acp + CO2 + ACP | cytosol | 2.3.1.179, 2.3.1.180, 2.3.1.41 | cpn:CPn0916 | -
3-Oxo-Meristoyl-[Acyl-Carrier Protein] Reductase | NADP + HMA <-> NADPH + 3-oxotetradecanoyl-acp | cytosol | 1.1.1.100, 2.3.1.85, 2.3.1.86 | cpn:CPn0296 | -
3-oxo-octanoyl-[acyl-carrier protein] synthase | H+ + Hexanoyl-ACP + Malonyl-acyl-carrierprotein- <-> 3-oxooctanoyl-acp + CO2 + ACP | cytosol | 2.3.1.179, 2.3.1.180, 2.3.1.41 | cpn:CPn0916 | -
(3R)-3-Hydroxyoctanoyl-[acyl-carrier-protein]:NADP+ oxidoreductase | NADP + (R)-3-Hydroxyoctanoyl-[acyl-carrier protein] <-> NADPH + H+ + 3-oxooctanoyl-acp | cytosol | 1.1.1.100, 2.3.1.85, 2.3.1.86 | cpn:CPn0296 | -
Acetoacetyl-[Acyl-Carrier Protein] Synthase | Acetyl-ACP + Malonyl-acyl-carrierprotein- <-> Acetoacetyl-ACP + CO2 + ACP | cytosol | 2.3.1.179, 2.3.1.180, 2.3.1.41 | cpn:CPn0916 | -
(3R)-3-Hydroxybutanoyl-[acyl-carrier protein]:NADP+ oxidoreductase | NADP + (R)-3-Hydroxybutanoyl-[acyl-carrier protein] <-> NADPH + Acetoacetyl-ACP | cytosol | 1.1.1.100, 2.3.1.85, 2.3.1.86 | cpn:CPn0296 | -
3-oxo-dodecanoyl-[acyl-carrier protein] synthase | Decanoyl-ACP + Malonyl-acyl-carrierprotein- <-> 3-oxododecanoyl-acp + CO2 + ACP | cytosol | 2.3.1.179, 2.3.1.180, 2.3.1.41 | cpn:CPn0916 | -
3-Oxo-Dodecanoyl-[Acyl-Carrier Protein] Reductase | NADP + D-3-Hydroxydodecanoyl-[acp] <-> NADPH + 3-oxododecanoyl-acp | cytosol | 1.1.1.100, 2.3.1.85, 2.3.1.86 | cpn:CPn0296 | -
3-Oxoacyl-[Acyl-Carrier-Protein] Synthase Homolog | H+ + hexadecanoyl-acp + Malonyl-acyl-carrierprotein- <-> 3-Oxostearoyl-[acp] + CO2 + ACP | cytosol | 2.3.1.-, 2.3.1.179, 2.3.1.41 | cpn:CPn0916 | -
acetyl-CoA:[acyl-carrier-protein] S-acetyltransferase | Acetyl-CoA + ACP -> CoA + Acetyl-ACP | cytosol | 2.3.1.179, 2.3.1.180, 2.3.1.38 | - | -
Fatty-Acid Synthase | (R)-3-Hydroxyoctanoyl-[acyl-carrier protein] <-> H2O + (2E)-Octenoyl-[acp] | cytosol | 2.3.1.85, 2.3.1.86, 4.2.1.58 | cpn:CPn0651 | -
Enoyl-[Acyl-Carrier-Protein] Reductase (Nadph) (N-C8:0) | (2E)-Octenoyl-[acp] + NADPH + H+ <-> Octanoyl-ACP + NADP | cytosol | 1.3.1.10, 1.3.1.39, 2.3.1.85 | cpn:CPn0406 | -
Trans Oct-2-Enoyl-[Acp] Reductase | NAD + Octanoyl-ACP <-> NADH + H+ + (2E)-Octenoyl-[acp] | cytosol | 1.3.1.9, 2.3.1.86 | cpn:CPn0406 | -
Fatty-Acid Synthase | D-3-Hydroxyhexanoyl-[acp] <-> H2O + (2E)-Hexenoyl-[acp] | cytosol | 2.3.1.85, 2.3.1.86, 4.2.1.58 | cpn:CPn0651 | -
Enoyl-[Acyl-Carrier-Protein] Reductase (Nadph) (N-C6:0) | (2E)-Hexenoyl-[acp] + NADPH + H+ <-> Hexanoyl-ACP + NADP | cytosol | 1.3.1.10, 1.3.1.39, 2.3.1.85 | cpn:CPn0406 | -
Trans Hex-2-Enoyl-[Acp]-Reductase | NAD + Hexanoyl-ACP <-> NADH + H+ + (2E)-Hexenoyl-[acp] | cytosol | 1.3.1.9, 2.3.1.86 | cpn:CPn0406 | -
Fatty-Acid Synthase | (R)-3-Hydroxydecanoyl-[acyl-carrier protein] <-> H2O + H+ + (2E)-Decenoyl-[acp] | cytosol | 2.3.1.85, 2.3.1.86, 4.2.1.58 | cpn:CPn0651 | -
2enoyl-acp reductase (c10:0) | Decanoyl-ACP + NAD <-> (2E)-Decenoyl-[acp] + NADH + 2 H+ | cytosol | 1.3.1.9, 2.3.1.86 | cpn:CPn0406 | -
Enoyl-[Acyl-Carrier-Protein] Reductase (Nadph) (N-C10:0) | NADPH + 2 H+ + (2E)-Decenoyl-[acp] <-> NADP + Decanoyl-ACP | cytosol | 1.3.1.10, 2.3.1.85 | cpn:CPn0406 | -
Crotonoyl-[Acyl-Carrier-Protein] Hydratase | (R)-3-Hydroxybutanoyl-[acyl-carrier protein] <-> H2O + But-2-enoyl-[acyl-carrier protein] | cytosol | 4.2.1.58 | cpn:CPn0651 | -
2enoyl-acp reductase (c4:0) | Butyryl-ACP + NAD <-> But-2-enoyl-[acyl-carrier protein] + NADH + 2 H+ | cytosol | 1.3.1.9, 2.3.1.86 | cpn:CPn0406 | -
Enoyl-[Acyl-Carrier-Protein] Reductase (Nadph) (N-C4:0) | NADPH + 2 H+ + But-2-enoyl-[acyl-carrier protein] <-> NADP + Butyryl-ACP | cytosol | 1.3.1.10 | cpn:CPn0406 | -
Fatty-Acid Synthase | D-3-Hydroxydodecanoyl-[acp] <-> H2O + (2E)-Dodecenoyl-[acp] | cytosol | 2.3.1.85, 2.3.1.86, 4.2.1.58 | cpn:CPn0651 | -
Trans Dodec-2-Enoyl-[Acp] Reductase | Dodecanoyl-ACP + NAD <-> (2E)-Dodecenoyl-[acp] + NADH + 2 H+ | cytosol | 1.3.1.9, 2.3.1.86 | cpn:CPn0406 | -
Enoyl-[Acyl-Carrier-Protein] Reductase (Nadph) (N-C12:0) | NADPH + 2 H+ + (2E)-Dodecenoyl-[acp] <-> NADP + Dodecanoyl-ACP | cytosol | 1.3.1.10, 1.3.1.39, 2.3.1.85 | cpn:CPn0406 | -
Fatty-Acid Synthase | R-3-hydroxypalmitoyl-acyl-carrierprotein- + 2 H+ <-> H2O + (2E)-Hexadecenoyl-[acp] | cytosol | 2.3.1.85, 2.3.1.86, 4.2.1.61 | cpn:CPn0651 | -
Hexadecanoyl-[Acyl-Carrier Protein:Malonyl-Coa | (2E)-Hexadecenoyl-[acp] + NADPH + H+ <-> hexadecanoyl-acp + NADP | cytosol | 1.3.1.10, 2.3.1.85 | cpn:CPn0406 | -
2enoyl-acp reductase (c16:0) | NAD + hexadecanoyl-acp <-> NADH + H+ + (2E)-Hexadecenoyl-[acp] | cytosol | 1.3.1.9, 2.3.1.86 | cpn:CPn0406 | -
[Acyl-Carrier-Protein] Acetyltransferase | CoA + H+ + hexadecanoyl-acp -> Palmitoyl-CoA + ACP | cytosol | - | - | -

Genes: cpn:CPn0406, cpn:CPn0058, cpn:CPn0182, cpn:CPn0414, cpn:CPn0183, cpn:CPn0297, cpn:CPn0651, cpn:CPn0916, cpn:CPn0296